One subsystem of Lactobacillus senmaizukei DSM 21775 = NBRC 103853 (Tjmoutinho/Lactobacillus), a genome-scale metabolic model of Levilactobacillus senmaizukei DSM 21775 = NBRC 103853: 18 reactions and 4 genes.
The model file names no subsystems; reactions are grouped by the subsystem or pathway that their identifiers have in BiGG, VMH, KEGG or MetaCyc, so a group may be only a fragment of its pathway.

- NADH + 2 H+ + (2E)-Dodecenoyl-[acp] => NAD + Dodecanoyl-ACP in the cytosol. Dodecanoyl-[acyl-carrier protein]:malonyl-CoA C-acyltransferase(decarboxylating, oxoacyl- and enoyl-reducing) (EC 1.3.1.9, 2.3.1.86), encoded by 1423803_._4_._peg_._2113.
- Dodecanoyl-ACP + Malonyl-acyl-carrierprotein- => CO2 + 3-oxotetradecanoyl-acp + ACP in the cytosol. dodecanoyl-[acyl-carrier-protein]:malonyl-[acyl-carrier-protein] C-acyltransferase (decarboxylating) (EC 2.3.1.179, 2.3.1.180, 2.3.1.41), encoded by 1423803_._4_._peg_._2103 and 1423803_._4_._peg_._2107.
- CoA + H+ + hexadecanoyl-acp <=> Palmitoyl-CoA + ACP in the cytosol. [Acyl-carrier-protein] acetyltransferase, encoded by 1423803_._4_._peg_._2105.
- H+ + Malonyl-CoA + ACP <=> CoA + Malonyl-acyl-carrierprotein- in the cytosol. Malonyl-CoA:[acyl-carrier-protein] S-malonyltransferase (EC 2.3.1.39, 2.3.1.85, 2.3.1.86), encoded by 1423803_._4_._peg_._2105.
- Butyryl-ACP + Malonyl-acyl-carrierprotein- => CO2 + 3-Oxohexanoyl-[acp] + ACP in the cytosol. butyryl-[acyl-carrier protein]:malonyl-[acyl-carrier-protein] C-acyltransferase (decarboxylating) (EC 2.3.1.179, 2.3.1.180, 2.3.1.41), encoded by 1423803_._4_._peg_._2103 and 1423803_._4_._peg_._2107.
- Acetyl-CoA + ACP <=> CoA + Acetyl-ACP in the cytosol. acetyl-CoA:[acyl-carrier-protein] S-acetyltransferase (EC 2.3.1.179, 2.3.1.180, 2.3.1.38), encoded by 1423803_._4_._peg_._2103 and 1423803_._4_._peg_._2107.
- Malonyl-acyl-carrierprotein- + Acetyl-ACP => CO2 + Acetoacetyl-ACP + ACP in the cytosol. Acyl-[acyl-carrier-protein]:malonyl-[acyl-carrier-protein] C-acyltransferase (decarboxylating) (EC 2.3.1.179, 2.3.1.180, 2.3.1.41), encoded by 1423803_._4_._peg_._2103 and 1423803_._4_._peg_._2107.
- H+ + Hexanoyl-ACP + Malonyl-acyl-carrierprotein- => CO2 + 3-oxooctanoyl-acp + ACP in the cytosol. hexanoyl-[acyl-carrier protein]:malonyl-[acyl-carrier-protein] C-acyltransferase (decarboxylating) (EC 2.3.1.179, 2.3.1.180, 2.3.1.41), encoded by 1423803_._4_._peg_._2103 and 1423803_._4_._peg_._2107.
- Decanoyl-ACP + Malonyl-acyl-carrierprotein- => CO2 + 3-oxododecanoyl-acp + ACP in the cytosol. Decanoyl-[acyl-carrier protein]:malonyl-[acyl-carrier-protein] C-acyltransferase (decarboxylating) (EC 2.3.1.179, 2.3.1.180, 2.3.1.41), encoded by 1423803_._4_._peg_._2103 and 1423803_._4_._peg_._2107.
- Myristoyl-ACP + Malonyl-acyl-carrierprotein- => CO2 + 3-oxohexadecanoyl-acp + ACP in the cytosol. Tetradecanoyl-[acyl-carrier protein]:malonyl-[acyl-carrier-protein] C-acyltransferase (decarboxylating) (EC 2.3.1.179, 2.3.1.180, 2.3.1.41), encoded by 1423803_._4_._peg_._2103 and 1423803_._4_._peg_._2107.
- Octanoyl-ACP + Malonyl-acyl-carrierprotein- => CO2 + 3-oxodecanoyl-acp + ACP in the cytosol. Octanoyl-[acyl-carrier protein]:malonyl-[acyl-carrier-protein] C-acyltransferase (decarboxylating) (EC 2.3.1.179, 2.3.1.180, 2.3.1.41), encoded by 1423803_._4_._peg_._2103 and 1423803_._4_._peg_._2107.
- NADH + 2 H+ + (2E)-Decenoyl-[acp] => NAD + Decanoyl-ACP in the cytosol. Decanoyl-[acyl-carrier protein]:malonyl-CoA C-acyltransferase(decarboxylating, oxoacyl- and enoyl-reducing) (EC 1.3.1.9, 2.3.1.86), encoded by 1423803_._4_._peg_._2113.
- NADH + 2 H+ + But-2-enoyl-[acyl-carrier protein] => NAD + Butyryl-ACP in the cytosol. Butyryl-[acyl-carrier protein]:malonyl-CoA C-acyltransferase(decarboxylating, oxoacyl- and enoyl-reducing) (EC 1.3.1.9, 2.3.1.86), encoded by 1423803_._4_._peg_._2113.
- NADH + H+ + (2E)-Octadecenoyl-[acp] <=> NAD + Stearoyl-[acyl-carrier protein] in the cytosol. rxn07579 (EC 1.3.1.-, 1.3.1.9), encoded by 1423803_._4_._peg_._2113.
- NADH + H+ + (2E)-Octenoyl-[acp] => NAD + Octanoyl-ACP in the cytosol. Octanoyl-[acyl-carrier protein]:malonyl-CoA C-acyltransferase(decarboxylating, oxoacyl- and enoyl-reducing) (EC 1.3.1.9, 2.3.1.86), encoded by 1423803_._4_._peg_._2113.
- NADH + H+ + (2E)-Hexadecenoyl-[acp] => NAD + hexadecanoyl-acp in the cytosol. Hexadecanoyl-[acyl-carrier protein]:malonyl-CoA C-acyltransferase(decarboxylating, oxoacyl- and enoyl-reducing) (EC 1.3.1.9, 2.3.1.86), encoded by 1423803_._4_._peg_._2113.
- NADH + 2 H+ + (2E)-Tetradecenoyl-[acp] => NAD + Myristoyl-ACP in the cytosol. Tetradecanoyl-[acyl-carrier protein]:malonyl-CoA C-acyltransferase(decarboxylating, oxoacyl- and enoyl-reducing) (EC 1.3.1.9, 2.3.1.86), encoded by 1423803_._4_._peg_._2113.
- NADH + H+ + (2E)-Hexenoyl-[acp] => NAD + Hexanoyl-ACP in the cytosol. Hexanoyl-[acyl-carrier protein]:malonyl-CoA C-acyltransferase(decarboxylating, oxoacyl- and enoyl-reducing) (EC 1.3.1.9, 2.3.1.86), encoded by 1423803_._4_._peg_._2113.

Subsystem: Fatty acid biosynthesis